One subsystem of SRR9206474.asm1 (Gibbons-Lab/2021_microbiome_course_data), a genome-scale metabolic model of an organism or community that the file does not name: 3 reactions and 1 gene.
The model file names no subsystems; reactions are grouped by the subsystem or pathway that their identifiers have in BiGG, VMH, KEGG or MetaCyc, so a group may be only a fragment of its pathway.

1. 5 dehydro 4 deoxyglucarate dehydratase   decarboxylating
   5-Dehydro-4-deoxy-D-glucarate + H+ => 2 5 Dioxopentanoate + CO2 + H2O  (cytosol)

2. Ketoglutarate semialdehyde dehydrogenase
   2 5 Dioxopentanoate + H2O + NADP+ <=> 2-Oxoglutarate + 2 H+ + NADPH  (cytosol)

3. 2 5 diketo D gluconate reductase
   2,5-diketo-D-gluconate + H+ + NADPH => 2-Dehydro-D-gluconate + NADP+  (cytosol)
   Genes: k141_3344_1

Subsystem: Alternate Carbon, Ascorbate and Aldarate Metabolism